A KEGG organism pathway
Organism: Moraxella sp. DOX410 (Prokaryotes > Bacteria > other Gammaproteobacteria > Moraxella)
The steps and any description are KEGG's general ones. This genome's genes are matched to them by orthology.
Only part of this genome's gene assignments is listed here.

[Genes]
metH (RNZ41_01790): 5-methyltetrahydrofolate--homocysteine methyltransferase [K00548; EC 2.1.1.13]
glyA (RNZ41_09415): glycine hydroxymethyltransferase [K00600; EC 2.1.2.1]

Name of this pathway: Folate transport and metabolism - Moraxella sp. DOX410
KEGG pathway mow04981
Class: Organismal Systems > Digestive system
